Nucleotide metabolism - Pantoea sp. SOD02
KEGG pathway panz01232
Organism: Pantoea sp. SOD02 (Prokaryotes > Bacteria > Enterobacteria > Pantoea)
Genes are placed on KEGG's reference pathway by orthology. The organism may not use every step.
Only part of this genome's gene assignments is listed here.
Class: Pathway map

[Deoxyribonucleotide biosynthesis, ADP/GDP/CDP/UDP => dATP/dGTP/dCTP/dUTP (module M00053, complete in this genome)]
1) ADP => dADP. dADP + Thioredoxin disulfide + H2O <=> Thioredoxin + ADP (R02017, EC 1.17.4.1). Catalysed by ribonucleoside-diphosphate reductase alpha chain: nrdA (NR302_12920), nrdE (NR302_14570); ribonucleoside-diphosphate reductase beta chain: nrdB (NR302_12925), nrdF (NR302_14575).
2) dADP <=> dATP. ATP + dADP <=> ADP + dATP (R01137, EC 2.7.4.6). Catalysed by nucleoside-diphosphate kinase: ndk (NR302_14105).
3) New starting compound: GDP => dGDP. dGDP + Thioredoxin disulfide + H2O <=> GDP + Thioredoxin (R02019, EC 1.17.4.1). Catalysed by ribonucleoside-diphosphate reductase alpha chain: nrdA, nrdE; ribonucleoside-diphosphate reductase beta chain: nrdB, nrdF.
4) dGDP <=> dGTP. ATP + dGDP <=> ADP + dGTP (R01857, EC 2.7.4.6). Catalysed by nucleoside-diphosphate kinase: ndk.
5) New starting compound: CDP => dCDP. dCDP + Thioredoxin disulfide + H2O <=> Thioredoxin + CDP (R02024, EC 1.17.4.1). Catalysed by ribonucleoside-diphosphate reductase alpha chain: nrdA, nrdE; ribonucleoside-diphosphate reductase beta chain: nrdB, nrdF.
6) dCDP <=> dCTP. ATP + dCDP <=> ADP + dCTP (R02326, EC 2.7.4.6). Catalysed by nucleoside-diphosphate kinase: ndk.
7) New starting compound: UDP <=> dUDP. dUDP + Thioredoxin disulfide + H2O <=> Thioredoxin + UDP (R02018, EC 1.17.4.1). Catalysed by ribonucleoside-diphosphate reductase alpha chain: nrdA, nrdE; ribonucleoside-diphosphate reductase beta chain: nrdB, nrdF.
8) dUDP <=> dUTP. ATP + dUDP <=> ADP + dUTP (R02331, EC 2.7.4.6). Catalysed by nucleoside-diphosphate kinase: ndk.

[Pyrimidine deoxyribonucleotide biosynthesis, UDP => dTTP (module M00938, complete in this genome)]
1) UDP <=> dUDP. Reaction R02018 (nrdA, nrdE, nrdB, nrdF), as in step 7 of module M00053.
2) dUDP <=> dUTP. Reaction R02331 (ndk), as in step 8 of module M00053.
3) dUTP => dUMP. dUTP + H2O <=> dUMP + Diphosphate (R02100, EC 3.6.1.23). Catalysed by dUTP diphosphatase: dut (NR302_19095).
4) dUMP => dTMP. dUMP + 5,10-Methylenetetrahydrofolate <=> Dihydrofolate + dTMP (R02101, EC 2.1.1.45). Catalysed by thymidylate synthase: thyA (NR302_15180).
5) dTMP => dTDP. ATP + dTMP <=> ADP + dTDP (R02094, EC 2.7.4.9). Catalysed by dTMP kinase: tmk (NR302_07700).
6) dTDP <=> dTTP. ATP + dTDP <=> ADP + dTTP (R02093, EC 2.7.4.6). Catalysed by nucleoside-diphosphate kinase: ndk.

[Pyrimidine ribonucleotide biosynthesis, UMP => UDP/UTP,CDP/CTP (module M00052, complete in this genome)]
1) UMP <=> UDP. ATP + UMP <=> ADP + UDP (R00158, EC 2.7.4.22). Catalysed by uridylate kinase: pyrH (NR302_04050).
2) UDP <=> UTP. ATP + UDP <=> ADP + UTP (R00156, EC 2.7.4.6). Catalysed by nucleoside-diphosphate kinase: ndk.
3) UTP => CTP. ATP + UTP + Ammonia <=> ADP + Orthophosphate + CTP (R00571, EC 6.3.4.2). Catalysed by CTP synthase: pyrG (NR302_14975). Alternatively: ATP + UTP + L-Glutamine + H2O <=> ADP + Orthophosphate + CTP + L-Glutamate (R00573, EC 6.3.4.2). Catalysed by CTP synthase: pyrG.
4) CTP <=> CDP. ATP + CDP <=> ADP + CTP (R00570, EC 2.7.4.6). Catalysed by nucleoside-diphosphate kinase: ndk.

[Adenine ribonucleotide biosynthesis, IMP => ADP,ATP (module M00049, complete in this genome)]
1) IMP => N6-(1,2-Dicarboxyethyl)-AMP. Reaction R01135.
2) N6-(1,2-Dicarboxyethyl)-AMP => AMP. N6-(1,2-Dicarboxyethyl)-AMP <=> Fumarate + AMP (R01083, EC 4.3.2.2). Catalysed by adenylosuccinate lyase: purB (NR302_07840).
3) AMP <=> ADP. ATP + AMP <=> 2 ADP (R00127, EC 2.7.4.3). Catalysed by adenylate kinase: adk (NR302_05255).
4) ADP <=> ATP. ATP + NDP <=> ADP + Nucleoside triphosphate (R00331, EC 2.7.4.6). Catalysed by nucleoside-diphosphate kinase: ndk.

[Adenine ribonucleotide degradation, AMP => Urate (module M00958, partly present)]
1) AMP => IMP. Reaction R00181.
2) IMP => Inosine. IMP + H2O <=> Inosine + Orthophosphate (R01126, EC 3.1.3.5, 3.1.3.-). Catalysed by 5'/3'-nucleotidase: surE (NR302_14880); 5'-nucleotidase / UDP-sugar diphosphatase: ushA (NR302_05275); GMP/IMP 5'-nucleotidase: yrfG (NR302_18025).
3) From the substrate of step 1: AMP => Adenosine. AMP + H2O <=> Adenosine + Orthophosphate (R00183, EC 3.1.3.5). Catalysed by 5'/3'-nucleotidase: surE; 5'-nucleotidase / UDP-sugar diphosphatase: ushA.
4) Adenosine => Inosine. Adenosine + H2O <=> Inosine + Ammonia (R01560, EC 3.5.4.4). Catalysed by adenosine deaminase: add (NR302_08850).
5) Inosine <=> Hypoxanthine. Inosine + Orthophosphate <=> Hypoxanthine + alpha-D-Ribose 1-phosphate (R01863, EC 2.4.2.1). Catalysed by purine-nucleoside phosphorylase: deoD (NR302_15990); purine/pyrimidine-nucleoside phosphorylase: ppnP (NR302_04770).
6) Hypoxanthine => Xanthine. Hypoxanthine + NAD+ + H2O <=> Xanthine + NADH + H+ (R01768, EC 1.17.1.4). Catalysed by xanthine dehydrogenase YagT iron-sulfur-binding subunit: paoA (NR302_21735).
7) Xanthine => Urate. Xanthine + NAD+ + H2O <=> Urate + NADH + H+ (R02103, EC 1.17.1.4). Catalysed by xanthine dehydrogenase YagT iron-sulfur-binding subunit: paoA.

[Guanine ribonucleotide biosynthesis, IMP => GDP,GTP (module M00050, partly present)]
1) IMP => Xanthosine 5'-phosphate. IMP + NAD+ + H2O <=> Xanthosine 5'-phosphate + NADH + H+ (R01130, EC 1.1.1.205). Catalysed by IMP dehydrogenase: guaB (NR302_14030).
2) Xanthosine 5'-phosphate => GMP. Reaction R01230 or R01231.
3) GMP <=> GDP. ATP + GMP <=> ADP + GDP (R00332, EC 2.7.4.8). Catalysed by guanylate kinase: gmk (NR302_19290).
4) GDP <=> GTP. ATP + GDP <=> ADP + GTP (R00330, EC 2.7.4.6). Catalysed by nucleoside-diphosphate kinase: ndk.

[Guanine ribonucleotide degradation, GMP => Urate (module M00959, partly present)]
1) GMP => Guanosine. GMP + H2O <=> Guanosine + Orthophosphate (R01227, EC 3.1.3.5, 3.1.3.-). Catalysed by 5'/3'-nucleotidase: surE; 5'-nucleotidase / UDP-sugar diphosphatase: ushA; GMP/IMP 5'-nucleotidase: yrfG.
2) Guanosine <=> Guanine. Guanosine + Orthophosphate <=> Guanine + alpha-D-Ribose 1-phosphate (R02147, EC 2.4.2.1). Catalysed by purine-nucleoside phosphorylase: deoD; purine/pyrimidine-nucleoside phosphorylase: ppnP.
3) Guanine => Xanthine. Guanine + H2O <=> Xanthine + Ammonia (R01676, EC 3.5.4.3). Catalysed by guanine deaminase: guaD (NR302_09700).
4) Xanthine => Urate. Reaction R02103 (paoA), as in step 7 of module M00958.

[Further reactions]
  AMP => Adenine. AMP + H2O <=> Adenine + D-Ribose 5-phosphate (R00182, EC 3.2.2.4). Catalysed by pyrimidine/purine-5'-nucleotide nucleosidase: ppnN (NR302_15060).
  Adenine <=> AMP. AMP + Diphosphate <=> Adenine + 5-Phospho-alpha-D-ribose 1-diphosphate (R00190, EC 2.4.2.7). Catalysed by adenine phosphoribosyltransferase: apt (NR302_05220).
  Hypoxanthine => IMP. IMP + Diphosphate <=> Hypoxanthine + 5-Phospho-alpha-D-ribose 1-diphosphate (R01132, EC 2.4.2.8). Catalysed by hypoxanthine phosphoribosyltransferase: hpt (NR302_03885).
  dGTP => Deoxyguanosine. dGTP + H2O <=> Deoxyguanosine + Triphosphate (R01856, EC 3.1.5.1). Catalysed by dGTPase: dgt (NR302_04000), dgt (NR302_22415).
  dGMP => Deoxyguanosine. dGMP + H2O <=> Deoxyguanosine + Orthophosphate (R01968, EC 3.1.3.5, 3.1.3.89). Catalysed by 5'/3'-nucleotidase: surE; 5'-deoxynucleotidase: yfbR (NR302_13035); 5'-nucleotidase / UDP-sugar diphosphatase: ushA.
  Deoxyguanosine <=> Guanine. Deoxyguanosine + Orthophosphate <=> Guanine + 2-Deoxy-D-ribose 1-phosphate (R01969, EC 2.4.2.1). Catalysed by purine-nucleoside phosphorylase: deoD.
  Guanine => GMP. GMP + Diphosphate <=> Guanine + 5-Phospho-alpha-D-ribose 1-diphosphate (R01229, EC 2.4.2.22, 2.4.2.8). Catalysed by hypoxanthine phosphoribosyltransferase: hpt; xanthine phosphoribosyltransferase: gpt (NR302_04465).
  dGMP <=> dGDP. ATP + dGMP <=> ADP + dGDP (R02090, EC 2.7.4.8). Catalysed by guanylate kinase: gmk.
  CMP => Cytosine. CMP + H2O <=> Cytosine + D-Ribose 5-phosphate (R00510, EC 3.2.2.10). Catalysed by pyrimidine/purine-5'-nucleotide nucleosidase: ppnN.
  Uracil => UMP. UMP + Diphosphate <=> Uracil + 5-Phospho-alpha-D-ribose 1-diphosphate (R00966, EC 2.4.2.9). Catalysed by uracil phosphoribosyltransferase: upp (NR302_13945).
  UMP => Uridine. UMP + H2O <=> Uridine + Orthophosphate (R00963, EC 3.1.3.5, 3.1.3.-). Catalysed by 5'/3'-nucleotidase: surE; pyrimidine 5'-nucleotidase: yjjG (NR302_03260); 5'-nucleotidase / UDP-sugar diphosphatase: ushA.
  Uridine => UMP. ATP + Uridine <=> ADP + UMP (R00964, EC 2.7.1.48). Catalysed by uridine kinase: udk (NR302_12355).
  UMP => Uracil. UMP + H2O <=> Uracil + D-Ribose 5-phosphate (R12955, EC 3.2.2.10). Catalysed by pyrimidine/purine-5'-nucleotide nucleosidase: ppnN.
  Uridine => UMP. GTP + Uridine <=> GDP + UMP (R00968, EC 2.7.1.48). Catalysed by uridine kinase: udk.
  Uridine <=> Uracil. Uridine + Orthophosphate <=> Uracil + alpha-D-Ribose 1-phosphate (R01876, EC 2.4.2.2, 2.4.2.3). Catalysed by uridine phosphorylase: udp (NR302_00945); purine/pyrimidine-nucleoside phosphorylase: ppnP.
  CMP => Cytidine. CMP + H2O <=> Cytidine + Orthophosphate (R00511, EC 3.1.3.5, 3.1.3.-). Catalysed by 5'/3'-nucleotidase: surE; pyrimidine 5'-nucleotidase: yjjG; 5'-nucleotidase / UDP-sugar diphosphatase: ushA.
  Cytidine => CMP. ATP + Cytidine <=> ADP + CMP (R00513, EC 2.7.1.48). Catalysed by uridine kinase: udk.
  CMP <=> CDP. ATP + CMP <=> ADP + CDP (R00512, EC 2.7.4.25). Catalysed by CMP/dCMP kinase: cmk (NR302_06895).
  Cytidine => CMP. GTP + Cytidine <=> GDP + CMP (R00517, EC 2.7.1.48). Catalysed by uridine kinase: udk.
  Cytidine => Uridine. Cytidine + H2O <=> Uridine + Ammonia (R01878, EC 3.5.4.5). Catalysed by cytidine deaminase: cdd (NR302_12595).
  Cytidine <=> Cytosine. Cytidine + Orthophosphate <=> Cytosine + alpha-D-Ribose 1-phosphate (R02296, EC 2.4.2.2). Catalysed by purine/pyrimidine-nucleoside phosphorylase: ppnP.
  dUMP => dUDP. ATP + dUMP <=> ADP + dUDP (R02098, EC 2.7.4.9). Catalysed by dTMP kinase: tmk.
  dUMP => Deoxyuridine. dUMP + H2O <=> Deoxyuridine + Orthophosphate (R02102, EC 3.1.3.5, 3.1.3.89, 3.1.3.-). Catalysed by 5'/3'-nucleotidase: surE; 5'-deoxynucleotidase: yfbR; pyrimidine 5'-nucleotidase: yjjG; 5'-nucleotidase / UDP-sugar diphosphatase: ushA.
  Deoxyuridine => dUMP. ATP + Deoxyuridine <=> ADP + dUMP (R02099, EC 2.7.1.21). Catalysed by thymidine kinase: tdk (NR302_10440).
  dCMP => Deoxycytidine. dCMP + H2O <=> Deoxycytidine + Orthophosphate (R01664, EC 3.1.3.5, 3.1.3.89, 3.1.3.-). Catalysed by 5'/3'-nucleotidase: surE; 5'-deoxynucleotidase: yfbR; pyrimidine 5'-nucleotidase: yjjG; 5'-nucleotidase / UDP-sugar diphosphatase: ushA.
  dCMP <=> dCDP. ATP + dCMP <=> ADP + dCDP (R01665, EC 2.7.4.25). Catalysed by CMP/dCMP kinase: cmk.
  Deoxycytidine => Deoxyuridine. Deoxycytidine + H2O <=> Deoxyuridine + Ammonia (R02485, EC 3.5.4.5). Catalysed by cytidine deaminase: cdd.
  dCTP => dUTP. dCTP + H2O <=> dUTP + Ammonia (R02325, EC 3.5.4.13). Catalysed by dCTP deaminase: dcd (NR302_12350).
  dTMP => Thymidine. dTMP + H2O <=> Thymidine + Orthophosphate (R01569, EC 3.1.3.5, 3.1.3.89, 3.1.3.-). Catalysed by 5'/3'-nucleotidase: surE; 5'-deoxynucleotidase: yfbR; pyrimidine 5'-nucleotidase: yjjG; 5'-nucleotidase / UDP-sugar diphosphatase: ushA.
  Thymidine => dTMP. ATP + Thymidine <=> ADP + dTMP (R01567, EC 2.7.1.21). Catalysed by thymidine kinase: tdk.
  dTMP => Thymine. dTMP + H2O <=> Thymine + 2-Deoxy-D-ribose 1-phosphate (R12956, EC 3.2.2.10). Catalysed by pyrimidine/purine-5'-nucleotide nucleosidase: ppnN.
  Thymidine <=> Thymine. Thymidine + Orthophosphate <=> Thymine + 2-Deoxy-D-ribose 1-phosphate (R01570, EC 2.4.2.2, 2.4.2.4). Catalysed by thymidine phosphorylase: deoA (NR302_16000); purine/pyrimidine-nucleoside phosphorylase: ppnP.
  dTTP => dTMP. dTTP + H2O <=> dTMP + Diphosphate (R11323, EC 3.6.1.9). Catalysed by nucleoside triphosphate diphosphatase: mazG (NR302_14980).
  Adenosine <=> Adenine. Adenosine + Orthophosphate <=> Adenine + alpha-D-Ribose 1-phosphate (R01561, EC 2.4.2.1). Catalysed by purine-nucleoside phosphorylase: deoD; purine/pyrimidine-nucleoside phosphorylase: ppnP.
  Xanthine => Xanthosine 5'-phosphate. Xanthosine 5'-phosphate + Diphosphate <=> Xanthine + 5-Phospho-alpha-D-ribose 1-diphosphate (R02142, EC 2.4.2.22, 2.4.2.8). Catalysed by hypoxanthine phosphoribosyltransferase: hpt; xanthine phosphoribosyltransferase: gpt.
  Xanthosine 5'-phosphate => Xanthosine. Xanthosine 5'-phosphate + H2O <=> Xanthosine + Orthophosphate (R02719, EC 3.1.3.5). Catalysed by 5'/3'-nucleotidase: surE; 5'-nucleotidase / UDP-sugar diphosphatase: ushA.
  Xanthosine <=> Xanthine. Xanthosine + Orthophosphate <=> Xanthine + alpha-D-Ribose 1-phosphate (R02297, EC 2.4.2.1). Catalysed by purine-nucleoside phosphorylase: deoD; purine/pyrimidine-nucleoside phosphorylase: ppnP.
  ATP => AMP. ATP + H2O <=> AMP + Diphosphate (R00087, EC 3.6.1.9). Catalysed by nucleoside triphosphate diphosphatase: mazG.
  ATP => dATP. ATP + Formate <=> dATP + CO2 + H2O (R11634, EC 1.1.98.6). Catalysed by ribonucleoside-triphosphate reductase (formate): nrdD (NR302_02690).
  GTP => GMP. GTP + H2O <=> GMP + Diphosphate (R00426, EC 3.6.1.9). Catalysed by nucleoside triphosphate diphosphatase: mazG.
  GTP => dGTP. GTP + Formate <=> dGTP + CO2 + H2O (R11633, EC 1.1.98.6). Catalysed by ribonucleoside-triphosphate reductase (formate): nrdD.
  UTP => UMP. UTP + H2O <=> UMP + Diphosphate (R00662, EC 3.6.1.9). Catalysed by nucleoside triphosphate diphosphatase: mazG.
  UTP => dUTP. UTP + Formate <=> dUTP + CO2 + H2O (R11635, EC 1.1.98.6). Catalysed by ribonucleoside-triphosphate reductase (formate): nrdD.
  CTP => CMP. CTP + H2O <=> CMP + Diphosphate (R00515, EC 3.6.1.9). Catalysed by nucleoside triphosphate diphosphatase: mazG.
  CTP => dCTP. CTP + Formate <=> dCTP + CO2 + H2O (R11636, EC 1.1.98.6). Catalysed by ribonucleoside-triphosphate reductase (formate): nrdD.
  dIDP <=> dITP. ATP + dIDP <=> ADP + dITP (R03530, EC 2.7.4.6). Catalysed by nucleoside-diphosphate kinase: ndk.
  2'-Deoxyinosine 5'-phosphate => Deoxyinosine. 2'-Deoxyinosine 5'-phosphate + H2O <=> Deoxyinosine + Orthophosphate (R12958, EC 3.1.3.5, 3.1.3.89). Catalysed by 5'/3'-nucleotidase: surE; 5'-deoxynucleotidase: yfbR; 5'-nucleotidase / UDP-sugar diphosphatase: ushA.
  Deoxyinosine <=> Hypoxanthine. Deoxyinosine + Orthophosphate <=> Hypoxanthine + 2-Deoxy-D-ribose 1-phosphate (R02748, EC 2.4.2.1). Catalysed by purine-nucleoside phosphorylase: deoD.
  XTP => XDP. XTP + H2O <=> XDP + Orthophosphate (R12589, EC 3.6.1.73). Catalysed by inosine/xanthosine triphosphatase: yjjX (NR302_03365).
  ITP => IDP. ITP + H2O <=> IDP + Orthophosphate (R00719, EC 3.6.1.73). Catalysed by inosine/xanthosine triphosphatase: yjjX.
  IDP <=> ITP. ATP + IDP <=> ADP + ITP (R00722, EC 2.7.4.6). Catalysed by nucleoside-diphosphate kinase: ndk.
  dAMP <=> dADP. ATP + dAMP <=> ADP + dADP (R01547, EC 2.7.4.3). Catalysed by adenylate kinase: adk.
  dAMP => Deoxyadenosine. dAMP + H2O <=> Deoxyadenosine + Orthophosphate (R02088, EC 3.1.3.5, 3.1.3.89). Catalysed by 5'/3'-nucleotidase: surE; 5'-deoxynucleotidase: yfbR; 5'-nucleotidase / UDP-sugar diphosphatase: ushA.
  Deoxyadenosine => Deoxyinosine. Deoxyadenosine + H2O <=> Deoxyinosine + Ammonia (R02556, EC 3.5.4.4). Catalysed by adenosine deaminase: add.
  Deoxyadenosine <=> Adenine. Deoxyadenosine + Orthophosphate <=> Adenine + 2-Deoxy-D-ribose 1-phosphate (R02557, EC 2.4.2.1). Catalysed by purine-nucleoside phosphorylase: deoD.

[Modules complete in this genome]
  Adenine ribonucleotide biosynthesis, IMP => ADP,ATP (M00049)
  Pyrimidine ribonucleotide biosynthesis, UMP => UDP/UTP,CDP/CTP (M00052)
  Deoxyribonucleotide biosynthesis, ADP/GDP/CDP/UDP => dATP/dGTP/dCTP/dUTP (M00053)
  Pyrimidine deoxyribonucleotide biosynthesis, UDP => dTTP (M00938)
